A KEGG organism pathway
Organism: Candidatus Parvibacillus calidus (Prokaryotes > Bacteria > Bacteroidota > Parvibacillus)
Projected from a reference pathway through KEGG orthologs, so not all of it need apply to this organism.
Only part of this genome's gene assignments is listed here.

[Reaction sequence 1 (genes listed for only part of it)]
(1) IMP => Xanthosine 5'-phosphate. IMP + NAD+ + H2O <=> Xanthosine 5'-phosphate + NADH + H+ (R01130, EC 1.1.1.205). Catalysed by IMP dehydrogenase: guaB (HWD63_05135).
(2) Xanthosine 5'-phosphate => GMP. ATP + Xanthosine 5'-phosphate + Ammonia <=> AMP + Diphosphate + GMP (R01230, EC 6.3.5.2). Catalysed by GMP synthase (glutamine-hydrolysing): guaA (HWD63_07945). Alternatively: ATP + Xanthosine 5'-phosphate + L-Glutamine + H2O <=> AMP + Diphosphate + GMP + L-Glutamate (R01231, EC 6.3.5.2). Catalysed by GMP synthase (glutamine-hydrolysing): guaA.
(3) GMP <=> GDP. ATP + GMP <=> ADP + GDP (R00332, EC 2.7.4.8). Catalysed by guanylate kinase: gmk (HWD63_03230).
(4) GDP <=> GTP. Reaction R00330.

[Reaction sequence 2 (genes listed for only part of it)]
(1) UMP <=> UDP. ATP + UMP <=> ADP + UDP (R00158, EC 2.7.4.22). Catalysed by uridylate kinase: HWD63_02630.
(2) UDP <=> UTP. Reaction R00156.
(3) UTP => CTP. ATP + UTP + Ammonia <=> ADP + Orthophosphate + CTP (R00571, EC 6.3.4.2). Catalysed by CTP synthase: HWD63_10870. Alternatively: ATP + UTP + L-Glutamine + H2O <=> ADP + Orthophosphate + CTP + L-Glutamate (R00573, EC 6.3.4.2). Catalysed by CTP synthase: HWD63_10870.
(4) CTP <=> CDP. Reaction R00570.

[Reaction sequence 3 (genes listed for only part of it)]
(1) GMP => Guanosine. GMP + H2O <=> Guanosine + Orthophosphate (R01227, EC 3.1.3.5). Catalysed by 5'/3'-nucleotidase: surE (HWD63_15390).
(2) Guanosine <=> Guanine. Guanosine + Orthophosphate <=> Guanine + alpha-D-Ribose 1-phosphate (R02147, EC 2.4.2.1). Catalysed by purine-nucleoside phosphorylase: HWD63_06895.
(3) Guanine => Xanthine. Guanine + H2O <=> Xanthine + Ammonia (R01676, EC 3.5.4.3). Catalysed by guanine deaminase: HWD63_10685.
(4) Xanthine => Urate. Reaction R02103 or R02107.

[Further reactions]
* dTMP => dTDP. ATP + dTMP <=> ADP + dTDP (R02094, EC 2.7.4.9). Catalysed by dTMP kinase: tmk (HWD63_01090).
* IMP => Inosine. IMP + H2O <=> Inosine + Orthophosphate (R01126, EC 3.1.3.5). Catalysed by 5'/3'-nucleotidase: surE.
* AMP => Adenosine. AMP + H2O <=> Adenosine + Orthophosphate (R00183, EC 3.1.3.5). Catalysed by 5'/3'-nucleotidase: surE.
* Inosine <=> Hypoxanthine. Inosine + Orthophosphate <=> Hypoxanthine + alpha-D-Ribose 1-phosphate (R01863, EC 2.4.2.1). Catalysed by purine-nucleoside phosphorylase: HWD63_06895.
* N6-(1,2-Dicarboxyethyl)-AMP => AMP. N6-(1,2-Dicarboxyethyl)-AMP <=> Fumarate + AMP (R01083, EC 4.3.2.2). Catalysed by adenylosuccinate lyase: purB (HWD63_12260).
* Adenine => Hypoxanthine. Adenine + H2O <=> Hypoxanthine + Ammonia (R01244, EC 3.5.4.2). Catalysed by adenine deaminase: ade (HWD63_10310).
* Hypoxanthine => IMP. IMP + Diphosphate <=> Hypoxanthine + 5-Phospho-alpha-D-ribose 1-diphosphate (R01132, EC 2.4.2.8). Catalysed by hypoxanthine phosphoribosyltransferase: hpt (HWD63_08995).
* dGMP => Deoxyguanosine. dGMP + H2O <=> Deoxyguanosine + Orthophosphate (R01968, EC 3.1.3.5). Catalysed by 5'/3'-nucleotidase: surE.
* Deoxyguanosine <=> Guanine. Deoxyguanosine + Orthophosphate <=> Guanine + 2-Deoxy-D-ribose 1-phosphate (R01969, EC 2.4.2.1). Catalysed by purine-nucleoside phosphorylase: HWD63_06895.
* Guanine => GMP. GMP + Diphosphate <=> Guanine + 5-Phospho-alpha-D-ribose 1-diphosphate (R01229, EC 2.4.2.8). Catalysed by hypoxanthine phosphoribosyltransferase: hpt.
* dGMP <=> dGDP. ATP + dGMP <=> ADP + dGDP (R02090, EC 2.7.4.8). Catalysed by guanylate kinase: gmk.
* Uracil => UMP. UMP + Diphosphate <=> Uracil + 5-Phospho-alpha-D-ribose 1-diphosphate (R00966, EC 2.4.2.9). Catalysed by uracil phosphoribosyltransferase: upp (HWD63_10215).
* UMP => Uridine. UMP + H2O <=> Uridine + Orthophosphate (R00963, EC 3.1.3.5). Catalysed by 5'/3'-nucleotidase: surE.
* CMP => Cytidine. CMP + H2O <=> Cytidine + Orthophosphate (R00511, EC 3.1.3.5). Catalysed by 5'/3'-nucleotidase: surE.
* dUMP => dUDP. ATP + dUMP <=> ADP + dUDP (R02098, EC 2.7.4.9). Catalysed by dTMP kinase: tmk.
* dUMP => Deoxyuridine. dUMP + H2O <=> Deoxyuridine + Orthophosphate (R02102, EC 3.1.3.5). Catalysed by 5'/3'-nucleotidase: surE.
* dCMP => Deoxycytidine. dCMP + H2O <=> Deoxycytidine + Orthophosphate (R01664, EC 3.1.3.5). Catalysed by 5'/3'-nucleotidase: surE.
* Deoxycytidine => dCMP. ATP + Deoxycytidine <=> ADP + dCMP (R01666, EC 2.7.1.74). Catalysed by deoxyadenosine/deoxycytidine kinase: HWD63_09885.
* dCTP => dUTP. dCTP + H2O <=> dUTP + Ammonia (R02325, EC 3.5.4.13). Catalysed by dCTP deaminase: HWD63_07580.
* dTMP => Thymidine. dTMP + H2O <=> Thymidine + Orthophosphate (R01569, EC 3.1.3.5). Catalysed by 5'/3'-nucleotidase: surE.
* dTTP => dTMP. dTTP + H2O <=> dTMP + Diphosphate (R11323, EC 3.6.1.-). Catalysed by nucleoside triphosphate pyrophosphatase: maf (HWD63_06310).
* Adenosine <=> Adenine. Adenosine + Orthophosphate <=> Adenine + alpha-D-Ribose 1-phosphate (R01561, EC 2.4.2.1). Catalysed by purine-nucleoside phosphorylase: HWD63_06895.
* Xanthine => Xanthosine 5'-phosphate. Xanthosine 5'-phosphate + Diphosphate <=> Xanthine + 5-Phospho-alpha-D-ribose 1-diphosphate (R02142, EC 2.4.2.8). Catalysed by hypoxanthine phosphoribosyltransferase: hpt.
* Xanthosine 5'-phosphate => Xanthosine. Xanthosine 5'-phosphate + H2O <=> Xanthosine + Orthophosphate (R02719, EC 3.1.3.5). Catalysed by 5'/3'-nucleotidase: surE.
* Xanthosine <=> Xanthine. Xanthosine + Orthophosphate <=> Xanthine + alpha-D-Ribose 1-phosphate (R02297, EC 2.4.2.1). Catalysed by purine-nucleoside phosphorylase: HWD63_06895.
* UTP => UMP. UTP + H2O <=> UMP + Diphosphate (R00662, EC 3.6.1.-). Catalysed by nucleoside triphosphate pyrophosphatase: maf.
* CTP => CMP. CTP + H2O <=> CMP + Diphosphate (R00515, EC 3.6.1.-). Catalysed by nucleoside triphosphate pyrophosphatase: maf.
* XTP => Xanthosine 5'-phosphate. XTP + H2O <=> Xanthosine 5'-phosphate + Diphosphate (R02720, EC 3.6.1.66). Catalysed by XTP/dITP diphosphohydrolase: rdgB (HWD63_07165).
* dITP => 2'-Deoxyinosine 5'-phosphate. dITP + H2O <=> 2'-Deoxyinosine 5'-phosphate + Diphosphate (R03531, EC 3.6.1.66). Catalysed by XTP/dITP diphosphohydrolase: rdgB.
* 2'-Deoxyinosine 5'-phosphate => Deoxyinosine. 2'-Deoxyinosine 5'-phosphate + H2O <=> Deoxyinosine + Orthophosphate (R12958, EC 3.1.3.5). Catalysed by 5'/3'-nucleotidase: surE.
* Deoxyinosine <=> Hypoxanthine. Deoxyinosine + Orthophosphate <=> Hypoxanthine + 2-Deoxy-D-ribose 1-phosphate (R02748, EC 2.4.2.1). Catalysed by purine-nucleoside phosphorylase: HWD63_06895.
* dAMP => Deoxyadenosine. dAMP + H2O <=> Deoxyadenosine + Orthophosphate (R02088, EC 3.1.3.5). Catalysed by 5'/3'-nucleotidase: surE.
* Deoxyadenosine => dAMP. ATP + Deoxyadenosine <=> ADP + dAMP (R02089, EC 2.7.1.76). Catalysed by deoxyadenosine/deoxycytidine kinase: HWD63_09885.
* Deoxyadenosine <=> Adenine. Deoxyadenosine + Orthophosphate <=> Adenine + 2-Deoxy-D-ribose 1-phosphate (R02557, EC 2.4.2.1). Catalysed by purine-nucleoside phosphorylase: HWD63_06895.

Name of this pathway: Nucleotide metabolism - Candidatus Parvibacillus calidus
KEGG pathway pcau01232
Class: Pathway map

[Modules complete in this genome]
* Adenine ribonucleotide biosynthesis, IMP => ADP,ATP (M00049)
